Glycolysis / Gluconeogenesis in Romboutsia timonensis (metagenomic species pangenome msp_0422)
Subsystem of Gut microbiome atlas model msp_0422, a genome-scale metabolic model of Romboutsia timonensis (metagenomic species pangenome msp_0422). It holds 22 reactions.
The model file names no subsystems; reactions are grouped by the subsystem or pathway that their identifiers have in BiGG, VMH, KEGG or MetaCyc, so a group may be only a fragment of its pathway.

- ATP + Oxaloacetate + H+ => ADP + CO2 + Phosphoenolpyruvate in the cytosol. ATP:oxaloacetate carboxy-lyase (transphosphorylating) (EC 4.1.1.49), no gene assigned.
- ADP + Phosphoenolpyruvate => ATP + Pyruvate in the cytosol. ATP:pyruvate O2-phosphotransferase (EC 2.7.1.40), no gene assigned.
- Pyruvate + TPP + H+ => CO2 + 2-Hydroxyethyl-ThPP in the cytosol. pyruvate:thiamin diphosphate acetaldehydetransferase (EC 1.2.4.1, 2.2.1.6, 4.1.1.1), no gene assigned.
- NADH + Pyruvate + H+ => NAD + L-Lactate in the cytosol. (S)-Lactate:NAD+ oxidoreductase (EC 1.1.1.27), no gene assigned.
- CoA + Pyruvate + 2 Oxidizedferredoxin => CO2 + Acetyl-CoA + 2 H+ + 2 Reducedferredoxin in the cytosol. pyruvate:ferredoxin 2-oxidoreductase (CoA-acetylating) (EC 1.2.7.1), no gene assigned.
- 2-Phospho-D-glycerate <=> H2O + Phosphoenolpyruvate in the cytosol. 2-Phospho-D-glycerate hydro-lyase (EC 4.2.1.11), no gene assigned.
- NAD + Ethanol <=> NADH + H+ + Acetaldehyde in the cytosol. Ethanol:NAD+ oxidoreductase (EC 1.1.1.1, 1.1.1.71), no gene assigned.
- H2O + NAD + Acetaldehyde => NADH + Acetate + 2 H+ in the cytosol. Acetaldehyde:NAD+ oxidoreductase (EC 1.2.1.3, 1.2.1.5), no gene assigned.
- Glucose-1-phosphate <=> D-glucose-6-phosphate in the cytosol. alpha-D-Glucose 1-phosphate 1,6-phosphomutase (EC 5.4.2.2, 5.4.2.5), no gene assigned.
- D-glucose-6-phosphate <=> beta-D-Glucose 6-phosphate in the cytosol. alpha-D-Glucose 6-phosphate ketol-isomerase (EC 5.1.3.15, 5.3.1.9), no gene assigned.
- beta-D-Glucose 6-phosphate <=> D-fructose-6-phosphate in the cytosol. beta-D-Glucose 6-phosphate ketol-isomerase (EC 5.3.1.9), no gene assigned.
- Glyceraldehyde3-phosphate <=> Glycerone-phosphate in the cytosol. D-Glyceraldehyde-3-phosphate ketol-isomerase (EC 5.3.1.1), no gene assigned.
- NAD + Phosphate + Glyceraldehyde3-phosphate <=> NADH + 1,3-Bisphospho-D-glycerate in the cytosol. D-Glyceraldehyde-3-phosphate:NAD+ oxidoreductase(phosphorylating) (EC 1.2.1.12, 1.2.1.13, 1.2.1.59), no gene assigned.
- ADP + 1,3-Bisphospho-D-glycerate => ATP + H+ + 3-Phosphoglycerate in the cytosol. ATP:3-phospho-D-glycerate 1-phosphotransferase (EC 2.7.2.3), no gene assigned.
- 2-Phospho-D-glycerate <=> 3-Phosphoglycerate in the cytosol. 2-Phospho-D-glycerate 2,3-phosphomutase (EC 5.4.2.1, 5.4.2.4), no gene assigned.
- D-Glucose <=> beta-D-Glucose in the cytosol. alpha-D-Glucose 1-epimerase (EC 5.1.3.3), no gene assigned.
- ATP + beta-D-Glucose => ADP + beta-D-Glucose 6-phosphate in the cytosol. ATP:D-glucose 6-phosphotransferase (EC 2.7.1.1, 2.7.1.2), no gene assigned.
- D-Glucose + H+ + Protein N-pros-phosphohistidine => D-glucose-6-phosphate + Protein histidine in the cytosol. Protein-N(pai)-phosphohistidine:sugar N(pai)-phosphotransferase (EC 2.7.1.69), no gene assigned.
- H+ + Salicin + Protein N-pros-phosphohistidine => Salicin-6P + Protein histidine in the cytosol. Protein-N(pai)-phosphohistidine:sugar N(pai)-phosphotransferase (EC 2.7.1.69), no gene assigned.
- H2O + Salicin-6P => beta-D-Glucose 6-phosphate + Saligenin in the cytosol. Salicin 6-phosphate glucohydrolase (EC 3.2.1.86), no gene assigned.
- H+ + Ursin + Protein N-pros-phosphohistidine => Arbutin-6P + Protein histidine in the cytosol. Protein-N(pai)-phosphohistidine:sugar N(pai)-phosphotransferase (EC 2.7.1.69), no gene assigned.
- H2O + Arbutin-6P => Quinol + beta-D-Glucose 6-phosphate in the cytosol. Arbutin 6-phosphate glucohydrolase (EC 3.2.1.86), no gene assigned.